blankName (saracardoso/Metabolic_Models): Beta oxidation of poly-unsaturated fatty acids (mitochondrial)
Organism: Homo sapiens
22 reactions and 11 genes.

reaction | equation | compartment | EC | gene rule | PMID
MAR01174 | 3-oxo-10(R)-hydroxy-octadeca-(6E,8E,12Z)-trienoate + CoA => 8(R)-hydroxy-hexadeca-(4E,6E,10Z)-trienoate + acetyl-CoA | mitochondria | 2.3.1.16, 1.1.1.211 | HADHA and HADHB and ACAA2 | 11356170
MAR01175 | 8(R)-hydroxy-hexadeca-(4E,6E,10Z)-trienoate + O2 => 8(R)-hydroxy-hexadeca-(2E,4E,6E,10Z)-tetraenoate + H2O2 | mitochondria | 1.3.3.6 | ACOX3 or ACOX1 | 11356170
MAR01176 | 8(R)-hydroxy-hexadeca-(2E,4E,6E,10Z)-tetraenoate + H+ + NADPH => 8(R)-hydroxy-hexadeca-(2E,6E,10Z)-trienoate + NADP+ | mitochondria | 1.3.1.34 | DECR1 or DECR2 | 11356170
MAR01177 | 8(R)-hydroxy-hexadeca-(2E,6E,10Z)-trienoate + H2O => 3(S),8(R)-dihydroxy-(6E,10Z)-hexadecadienoate | mitochondria | 4.2.1.17 | HADHA and EHHADH and ECHS1 | 11356170
MAR01178 | 3(S),8(R)-dihydroxy-(6E,10Z)-hexadecadienoate + NAD+ => 3-oxo-8(R)-hydroxy-hexadeca-(6E,10Z)-dienoate + H+ + NADH | mitochondria | 1.1.1.35, 1.1.1.211 | HSD17B10 and HADHA and HADH | 11356170
MAR01179 | 3-oxo-8(R)-hydroxy-hexadeca-(6E,10Z)-dienoate + CoA => 6(R)-hydroxy-tetradeca-(4E,8Z)-dienoate + acetyl-CoA | mitochondria | 2.3.1.16, 1.1.1.211 | HADHA and HADHB and ACAA2 | 11356170
MAR01180 | 6(R)-hydroxy-tetradeca-(4E,8Z)-dienoate + O2 => 6(R)-hydroxy-tetradeca-(2E,4E,8Z)-trienoate + H2O2 | mitochondria | 1.3.3.6 | ACOX3 or ACOX1 | 11356170
MAR01181 | 6(R)-hydroxy-tetradeca-(2E,4E,8Z)-trienoate + H+ + NADPH <=> 6(R)-hydroxy-tetradeca-(2E,8Z)-dienoate + NADP+ | mitochondria | 1.3.1.34 | DECR1 or DECR2 | 11356170
MAR01182 | 6(R)-hydroxy-tetradeca-(2E,8Z)-dienoate + H2O => 3(S),6(R)-dihydroxy-tetradec-(8Z)-enoate | mitochondria | 4.2.1.17 | HADHA and EHHADH and ECHS1 | 11356170
MAR01183 | 3(S),6(R)-dihydroxy-tetradec-(8Z)-enoate + NAD+ => 3-oxo-6(R)-hydroxy-tetradec-8-cis-enoate + H+ + NADH | mitochondria | 1.1.1.35, 1.1.1.211 | HSD17B10 and HADHA and HADH | 11356170
MAR01184 | 3-oxo-6(R)-hydroxy-tetradec-8-cis-enoate + CoA => 4(R)-hydroxy-dodec-(6Z)-enoate + acetyl-CoA | mitochondria | 2.3.1.16, 1.1.1.211 | HADHA and HADHB and ACAA2 | 11356170
MAR01221 | 3-oxo-8(S)-hydroxy-hexadeca-(6E,10Z)-dienoate + CoA <=> 6(S)-hydroxy-tetradeca-(4E,8Z)-dienoate + acetyl-CoA | mitochondria | 2.3.1.16, 1.1.1.211 | HADHA and HADHB and ACAA2 | 11356170
MAR01223 | 6(S)-hydroxy-tetradeca-(4E,8Z)-dienoate + O2 => 6(S)-hydroxy-tetradeca-(2E,4E,8Z)-trienoate + H2O2 | mitochondria | 1.3.3.6 | ACOX3 or ACOX1 | 11356170
MAR01222 | 6(S)-hydroxy-tetradeca-(2E,4E,8Z)-trienoate + H+ + NADPH <=> 6(S)-hydroxy-tetradeca-(2E,8Z)-dienoate + NADP+ | mitochondria | 1.3.1.34 | DECR1 or DECR2 | 11356170
MAR01224 | 6(S)-hydroxy-tetradeca-(2E,8Z)-dienoate + H2O => 3(S),6(S)-dihydroxy-tetradec-(8Z)-enoate | mitochondria | 4.2.1.17 | HADHA and EHHADH and ECHS1 | 11356170
MAR01225 | 3(S),6(S)-dihydroxy-tetradec-(8Z)-enoate + NAD+ => 3-oxo-6(S)-hydroxy-tetradec-(8Z)-enoate + H+ + NADH | mitochondria | 1.1.1.35, 1.1.1.211 | HSD17B10 and HADHA and HADH | 11356170
MAR01226 | 3-oxo-6(S)-hydroxy-tetradec-(8Z)-enoate + CoA => 4(S)-hydroxy-dodec-(6Z)-enoate + acetyl-CoA | mitochondria | 2.3.1.16, 1.1.1.211 | HADHA and HADHB and ACAA2 | 11356170
MAR01216 | 3-oxo-10(S)-hydroxy-octadeca-(6E,8E,12Z)-trienoate + CoA => 8(S)-hydroxy-hexadeca-(4E,6E,10Z)-trienoate + acetyl-CoA | mitochondria | 2.3.1.16, 1.1.1.211 | HADHA and HADHB and ACAA2 | 11356170
MAR01217 | 8(S)-hydroxy-hexadeca-(4E,6E,10Z)-trienoate + O2 => 8(S)-hydroxy-hexadeca-(2E,4E,6E,10Z)-tetraenoate + H2O2 | mitochondria | 1.3.3.6 | ACOX3 or ACOX1 | 11356170
MAR01218 | 8(S)-hydroxy-hexadeca-(2E,4E,6E,10Z)-tetraenoate + H+ + NADPH => 8(S)-hydroxy-hexadeca-(2E,6E,10Z)-trienoate + NADP+ | mitochondria | 1.3.1.34 | DECR1 or DECR2 | 11356170
MAR01219 | 3(S),8(S)-dihydroxy-(6E,10Z)-hexadecadienoate <=> 8(S)-hydroxy-hexadeca-(2E,6E,10Z)-trienoate + H2O | mitochondria | 4.2.1.17 | HADHA and EHHADH and ECHS1 | 11356170
MAR01220 | 3(S),8(S)-dihydroxy-(6E,10Z)-hexadecadienoate + NAD+ <=> 3-oxo-8(S)-hydroxy-hexadeca-(6E,10Z)-dienoate + H+ + NADH | mitochondria | 1.1.1.35, 1.1.1.211 | HSD17B10 and HADHA and HADH | 11356170